Pathway: Biosynthesis of amino acids - Pseudoalteromonas sp. MM1
KEGG pathway psmm01230
Organism: Pseudoalteromonas sp. MM1 (Prokaryotes > Bacteria > other Gammaproteobacteria > Pseudoalteromonas)
Genes are placed on KEGG's reference pathway by orthology. The organism may not use every step.
Class: Pathway map

## Valine/isoleucine biosynthesis, pyruvate => valine / 2-oxobutanoate => isoleucine (module M00019, complete in this genome)
1) Pyruvate => (S)-2-Acetolactate. (S)-2-Acetolactate + CO2 <=> 2 Pyruvate (R00226, EC 2.2.1.6). Catalysed by acetolactate synthase I/II/III large subunit: ilvG (PspMM1_02710), ilvB-1 (PspMM1_37090); acetolactate synthase I/III small subunit: ilvH (PspMM1_37080); acetolactate synthase II small subunit: ilvM (PspMM1_02720).
2) (S)-2-Acetolactate <=> 3-Hydroxy-3-methyl-2-oxobutanoic acid (R05071, EC 1.1.1.86). Catalysed by ketol-acid reductoisomerase: ilvC (PspMM1_09670).
3) 3-Hydroxy-3-methyl-2-oxobutanoic acid => (R)-2,3-Dihydroxy-3-methylbutanoate. (R)-2,3-Dihydroxy-3-methylbutanoate + NADP+ <=> 3-Hydroxy-3-methyl-2-oxobutanoic acid + NADPH + H+ (R04440, EC 1.1.1.86). Catalysed by ketol-acid reductoisomerase: ilvC.
* Alternative to steps 2-3: (S)-2-Acetolactate => (R)-2,3-Dihydroxy-3-methylbutanoate. (R)-2,3-Dihydroxy-3-methylbutanoate + NADP+ <=> (S)-2-Acetolactate + NADPH + H+ (R04439, EC 1.1.1.86). Catalysed by ketol-acid reductoisomerase: ilvC.
4) (R)-2,3-Dihydroxy-3-methylbutanoate => 3-Methyl-2-oxobutanoic acid. (R)-2,3-Dihydroxy-3-methylbutanoate <=> 3-Methyl-2-oxobutanoic acid + H2O (R04441, EC 4.2.1.9). Catalysed by dihydroxy-acid dehydratase: ilvD (PspMM1_02730).
5) 3-Methyl-2-oxobutanoic acid <=> L-Valine. L-Valine + 2-Oxoglutarate <=> 3-Methyl-2-oxobutanoic acid + L-Glutamate (R01214, EC 2.6.1.42). Catalysed by branched-chain amino acid aminotransferase: PspMM1_19090.
6) New starting compound: 2-Oxobutanoate => (S)-2-Aceto-2-hydroxybutanoate. Pyruvate + 2-Oxobutanoate <=> (S)-2-Aceto-2-hydroxybutanoate + CO2 (R08648, EC 2.2.1.6). Catalysed by acetolactate synthase I/II/III large subunit: ilvG, ilvB-1; acetolactate synthase I/III small subunit: ilvH; acetolactate synthase II small subunit: ilvM.
7) (S)-2-Aceto-2-hydroxybutanoate <=> (R)-3-Hydroxy-3-methyl-2-oxopentanoate (R05069, EC 1.1.1.86). Catalysed by ketol-acid reductoisomerase: ilvC.
8) (R)-3-Hydroxy-3-methyl-2-oxopentanoate => (R)-2,3-Dihydroxy-3-methylpentanoate. (R)-2,3-Dihydroxy-3-methylpentanoate + NADP+ <=> (R)-3-Hydroxy-3-methyl-2-oxopentanoate + NADPH + H+ (R05068, EC 1.1.1.86). Catalysed by ketol-acid reductoisomerase: ilvC.
9) (R)-2,3-Dihydroxy-3-methylpentanoate => (S)-3-Methyl-2-oxopentanoic acid. (R)-2,3-Dihydroxy-3-methylpentanoate <=> (S)-3-Methyl-2-oxopentanoic acid + H2O (R05070, EC 4.2.1.9). Catalysed by dihydroxy-acid dehydratase: ilvD.
10) (S)-3-Methyl-2-oxopentanoic acid <=> L-Isoleucine. L-Isoleucine + 2-Oxoglutarate <=> (S)-3-Methyl-2-oxopentanoic acid + L-Glutamate (R02199, EC 2.6.1.42). Catalysed by branched-chain amino acid aminotransferase: PspMM1_19090.

## Lysine biosynthesis, succinyl-DAP pathway, aspartate => lysine (module M00016, complete in this genome)
1) L-Aspartate => 4-Phospho-L-aspartate. ATP + L-Aspartate <=> ADP + 4-Phospho-L-aspartate (R00480, EC 2.7.2.4). Catalysed by aspartate kinase: PspMM1_06360, lysC (PspMM1_19480); bifunctional aspartokinase / homoserine dehydrogenase 1: thrA (PspMM1_07490); bifunctional aspartokinase / homoserine dehydrogenase 2: metL (PspMM1_03210).
2) 4-Phospho-L-aspartate => L-Aspartate 4-semialdehyde. L-Aspartate 4-semialdehyde + Orthophosphate + NADP+ <=> 4-Phospho-L-aspartate + NADPH + H+ (R02291, EC 1.2.1.11). Catalysed by aspartate-semialdehyde dehydrogenase: asd-2 (PspMM1_22470), asd (PspMM1_37660).
3) L-Aspartate 4-semialdehyde => (2S,4S)-4-Hydroxy-2,3,4,5-tetrahydrodipicolinate. L-Aspartate 4-semialdehyde + Pyruvate <=> (2S,4S)-4-Hydroxy-2,3,4,5-tetrahydrodipicolinate + H2O (R10147, EC 4.3.3.7). Catalysed by 4-hydroxy-tetrahydrodipicolinate synthase: dapA_2 (PspMM1_01980), dapA_3 (PspMM1_36230).
4) (2S,4S)-4-Hydroxy-2,3,4,5-tetrahydrodipicolinate => 2,3,4,5-Tetrahydrodipicolinate. 2,3,4,5-Tetrahydrodipicolinate + NAD+ + H2O <=> (2S,4S)-4-Hydroxy-2,3,4,5-tetrahydrodipicolinate + NADH + H+ (R04198, EC 1.17.1.8). Catalysed by 4-hydroxy-tetrahydrodipicolinate reductase: dapB (PspMM1_19830). Alternatively: 2,3,4,5-Tetrahydrodipicolinate + NADP+ + H2O <=> (2S,4S)-4-Hydroxy-2,3,4,5-tetrahydrodipicolinate + NADPH + H+ (R04199, EC 1.17.1.8). Catalysed by 4-hydroxy-tetrahydrodipicolinate reductase: dapB.
5) 2,3,4,5-Tetrahydrodipicolinate => N-Succinyl-2-L-amino-6-oxoheptanedioate. Succinyl-CoA + 2,3,4,5-Tetrahydrodipicolinate + H2O <=> CoA + N-Succinyl-2-L-amino-6-oxoheptanedioate (R04365, EC 2.3.1.117). Catalysed by 2,3,4,5-tetrahydropyridine-2,6-dicarboxylate N-succinyltransferase: dapD_1 (PspMM1_01970), dapD_2 (PspMM1_22110).
6) N-Succinyl-2-L-amino-6-oxoheptanedioate => N-Succinyl-LL-2,6-diaminoheptanedioate. N-Succinyl-LL-2,6-diaminoheptanedioate + 2-Oxoglutarate <=> N-Succinyl-2-L-amino-6-oxoheptanedioate + L-Glutamate (R04475, EC 2.6.1.17). Catalysed by acetylornithine/N-succinyldiaminopimelate aminotransferase: argD_1 (PspMM1_02310), argD_2 (PspMM1_36630).
7) N-Succinyl-LL-2,6-diaminoheptanedioate => LL-2,6-Diaminoheptanedioate. N-Succinyl-LL-2,6-diaminoheptanedioate + H2O <=> Succinate + LL-2,6-Diaminoheptanedioate (R02734, EC 3.5.1.18). Catalysed by succinyl-diaminopimelate desuccinylase: dapE_1 (PspMM1_14140), dapE_2 (PspMM1_22860).
8) LL-2,6-Diaminoheptanedioate <=> meso-2,6-Diaminoheptanedioate (R02735, EC 5.1.1.7). Catalysed by diaminopimelate epimerase: dapF (PspMM1_00980).
9) meso-2,6-Diaminoheptanedioate => L-Lysine. meso-2,6-Diaminoheptanedioate <=> L-Lysine + CO2 (R00451, EC 4.1.1.20). Catalysed by diaminopimelate decarboxylase: lysA (PspMM1_00990), PspMM1_01960.

## Methionine biosynthesis, aspartate => homoserine => methionine (module M00017, complete in this genome)
1) L-Aspartate => 4-Phospho-L-aspartate. Reaction R00480 (PspMM1_06360, lysC, thrA, metL), as in step 1 of module M00016.
2) 4-Phospho-L-aspartate => L-Aspartate 4-semialdehyde. Reaction R02291 (asd-2, asd), as in step 2 of module M00016.
3) L-Aspartate 4-semialdehyde => L-Homoserine. L-Homoserine + NAD+ <=> L-Aspartate 4-semialdehyde + NADH + H+ (R01773, EC 1.1.1.3). Catalysed by bifunctional aspartokinase / homoserine dehydrogenase 1: thrA; bifunctional aspartokinase / homoserine dehydrogenase 2: metL. Alternatively: L-Homoserine + NADP+ <=> L-Aspartate 4-semialdehyde + NADPH + H+ (R01775, EC 1.1.1.3). Catalysed by bifunctional aspartokinase / homoserine dehydrogenase 1: thrA; bifunctional aspartokinase / homoserine dehydrogenase 2: metL.
4) L-Homoserine => O-Succinyl-L-homoserine. Succinyl-CoA + L-Homoserine <=> CoA + O-Succinyl-L-homoserine (R01777, EC 2.3.1.46). Catalysed by homoserine O-succinyltransferase/O-acetyltransferase: metA (PspMM1_08940).
5) O-Succinyl-L-homoserine => L-Cystathionine. O-Succinyl-L-homoserine + L-Cysteine <=> L-Cystathionine + Succinate (R03260, EC 2.5.1.48). Catalysed by cystathionine gamma-synthase: metB (PspMM1_03200).
6) From the product of step 3: L-Homoserine => O-Phospho-L-homoserine. ATP + L-Homoserine <=> ADP + O-Phospho-L-homoserine (R01771, EC 2.7.1.39). Catalysed by homoserine kinase: thrB (PspMM1_07500).
7) O-Phospho-L-homoserine => L-Cystathionine. Reaction R13363. No gene is listed for this step.
8) L-Cystathionine => L-Homocysteine. L-Cystathionine + H2O <=> L-Homocysteine + Ammonia + Pyruvate (R01286, EC 4.4.1.13). Catalysed by cysteine-S-conjugate beta-lyase: PspMM1_12100.
9) L-Homocysteine => L-Methionine. 5-Methyltetrahydrofolate + L-Homocysteine <=> Tetrahydrofolate + L-Methionine (R00946, EC 2.1.1.13). Catalysed by 5-methyltetrahydrofolate--homocysteine methyltransferase: PspMM1_08950, PspMM1_08960. Alternatively: 5-Methyltetrahydropteroyltri-L-glutamate + L-Homocysteine <=> Tetrahydropteroyltri-L-glutamate + L-Methionine (R04405, EC 2.1.1.14). Catalysed by 5-methyltetrahydropteroyltriglutamate--homocysteine methyltransferase: metE (PspMM1_15680).

## Histidine biosynthesis, PRPP => histidine (module M00026, complete in this genome)
1) 5-Phospho-alpha-D-ribose 1-diphosphate => 1-(5-Phospho-D-ribosyl)-ATP. 1-(5-Phospho-D-ribosyl)-ATP + Diphosphate <=> ATP + 5-Phospho-alpha-D-ribose 1-diphosphate (R01071, EC 2.4.2.17). Catalysed by ATP phosphoribosyltransferase: hisG (PspMM1_37290).
2) 1-(5-Phospho-D-ribosyl)-ATP => Phosphoribosyl-AMP. 1-(5-Phospho-D-ribosyl)-ATP + H2O <=> Phosphoribosyl-AMP + Diphosphate (R04035, EC 3.6.1.31). Catalysed by phosphoribosyl-AMP cyclohydrolase / phosphoribosyl-ATP pyrophosphohydrolase: hisI (PspMM1_37220).
3) Phosphoribosyl-AMP => 5-(5-Phospho-D-ribosylaminoformimino)-1-(5-phosphoribosyl)-imidazole-4-carboxamide. Phosphoribosyl-AMP + H2O <=> 5-(5-Phospho-D-ribosylaminoformimino)-1-(5-phosphoribosyl)-imidazole-4-carboxamide (R04037, EC 3.5.4.19). Catalysed by phosphoribosyl-AMP cyclohydrolase / phosphoribosyl-ATP pyrophosphohydrolase: hisI.
4) 5-(5-Phospho-D-ribosylaminoformimino)-1-(5-phosphoribosyl)-imidazole-4-carboxamide <=> N-(5'-Phospho-D-1'-ribulosylformimino)-5-amino-1-(5''-phospho-D-ribosyl)-4-imidazolecarboxamide (R04640, EC 5.3.1.16). Catalysed by phosphoribosylformimino-5-aminoimidazole carboxamide ribotide isomerase: hisA (PspMM1_37240).
5) N-(5'-Phospho-D-1'-ribulosylformimino)-5-amino-1-(5''-phospho-D-ribosyl)-4-imidazolecarboxamide => D-erythro-1-(Imidazol-4-yl)glycerol 3-phosphate. N-(5'-Phospho-D-1'-ribulosylformimino)-5-amino-1-(5''-phospho-D-ribosyl)-4-imidazolecarboxamide + L-Glutamine <=> D-erythro-1-(Imidazol-4-yl)glycerol 3-phosphate + 1-(5'-Phosphoribosyl)-5-amino-4-imidazolecarboxamide + L-Glutamate (R04558, EC 4.3.2.10). Catalysed by imidazole glycerol-phosphate synthase subunit HisF: hisF (PspMM1_37230); imidazole glycerol-phosphate synthase subunit HisH: hisH (PspMM1_37250).
6) D-erythro-1-(Imidazol-4-yl)glycerol 3-phosphate => 3-(Imidazol-4-yl)-2-oxopropyl phosphate. D-erythro-1-(Imidazol-4-yl)glycerol 3-phosphate <=> 3-(Imidazol-4-yl)-2-oxopropyl phosphate + H2O (R03457, EC 4.2.1.19). Catalysed by imidazoleglycerol-phosphate dehydratase / histidinol-phosphatase: hisB (PspMM1_37260).
7) 3-(Imidazol-4-yl)-2-oxopropyl phosphate => L-Histidinol phosphate. L-Histidinol phosphate + 2-Oxoglutarate <=> 3-(Imidazol-4-yl)-2-oxopropyl phosphate + L-Glutamate (R03243, EC 2.6.1.9). Catalysed by histidinol-phosphate aminotransferase: hisC (PspMM1_37270).
8) L-Histidinol phosphate => L-Histidinol. L-Histidinol phosphate + H2O <=> L-Histidinol + Orthophosphate (R03013, EC 3.1.3.15). Catalysed by imidazoleglycerol-phosphate dehydratase / histidinol-phosphatase: hisB.
9) L-Histidinol => L-Histidinal. L-Histidinol + NAD+ <=> L-Histidinal + NADH + H+ (R03012, EC 1.1.1.23). Catalysed by histidinol dehydrogenase: hisD_2 (PspMM1_37280).
10) L-Histidinal => L-Histidine. L-Histidinal + H2O + NAD+ <=> L-Histidine + NADH + H+ (R01163, EC 1.1.1.23). Catalysed by histidinol dehydrogenase: hisD_2.

## Shikimate pathway, phosphoenolpyruvate + erythrose-4P => chorismate (module M00022, complete in this genome)
1) Phosphoenolpyruvate + D-Erythrose 4-phosphate => 2-Dehydro-3-deoxy-D-arabino-heptonate 7-phosphate. Phosphoenolpyruvate + D-Erythrose 4-phosphate + H2O <=> 2-Dehydro-3-deoxy-D-arabino-heptonate 7-phosphate + Orthophosphate (R01826, EC 2.5.1.54). Catalysed by 3-deoxy-7-phosphoheptulonate synthase: PspMM1_37980.
2) 2-Dehydro-3-deoxy-D-arabino-heptonate 7-phosphate => 3-Dehydroquinate. 2-Dehydro-3-deoxy-D-arabino-heptonate 7-phosphate <=> 3-Dehydroquinate + Orthophosphate (R03083, EC 4.2.3.4). Catalysed by 3-dehydroquinate synthase: aroB (PspMM1_03290).
3) 3-Dehydroquinate => 3-Dehydroshikimate. 3-Dehydroquinate <=> 3-Dehydroshikimate + H2O (R03084, EC 4.2.1.10). Catalysed by 3-dehydroquinate dehydratase II: aroQ (PspMM1_29290).
4) 3-Dehydroshikimate => Shikimate. Shikimate + NADP+ <=> 3-Dehydroshikimate + NADPH + H+ (R02413, EC 1.1.1.25). Catalysed by shikimate dehydrogenase: aroE (PspMM1_00310).
5) Shikimate => Shikimate 3-phosphate. ATP + Shikimate <=> ADP + Shikimate 3-phosphate (R02412, EC 2.7.1.71). Catalysed by shikimate kinase: aroK (PspMM1_03280).
6) Shikimate 3-phosphate => 5-O-(1-Carboxyvinyl)-3-phosphoshikimate. Phosphoenolpyruvate + Shikimate 3-phosphate <=> Orthophosphate + 5-O-(1-Carboxyvinyl)-3-phosphoshikimate (R03460, EC 2.5.1.19). Catalysed by 3-phosphoshikimate 1-carboxyvinyltransferase: aroA (PspMM1_15150).
7) 5-O-(1-Carboxyvinyl)-3-phosphoshikimate => Chorismate. 5-O-(1-Carboxyvinyl)-3-phosphoshikimate <=> Chorismate + Orthophosphate (R01714, EC 4.2.3.5). Catalysed by chorismate synthase: aroC (PspMM1_10470).

## Tryptophan biosynthesis, chorismate => tryptophan (module M00023, complete in this genome)
1) Chorismate => Anthranilate. Chorismate + Ammonia <=> Anthranilate + Pyruvate + H2O (R00985, EC 4.1.3.27). Catalysed by anthranilate synthase component I: trpE (PspMM1_18800); anthranilate synthase component II: trpG (PspMM1_02290), PspMM1_18810. Alternatively: Chorismate + L-Glutamine <=> Anthranilate + Pyruvate + L-Glutamate (R00986, EC 4.1.3.27). Catalysed by anthranilate synthase component I: trpE; anthranilate synthase component II: trpG, PspMM1_18810.
2) Anthranilate => N-(5-Phospho-D-ribosyl)anthranilate. N-(5-Phospho-D-ribosyl)anthranilate + Diphosphate <=> Anthranilate + 5-Phospho-alpha-D-ribose 1-diphosphate (R01073, EC 2.4.2.18). Catalysed by anthranilate phosphoribosyltransferase: trpD (PspMM1_18820).
3) N-(5-Phospho-D-ribosyl)anthranilate <=> 1-(2-Carboxyphenylamino)-1-deoxy-D-ribulose 5-phosphate (R03509, EC 5.3.1.24). Catalysed by indole-3-glycerol phosphate synthase / phosphoribosylanthranilate isomerase: trpC (PspMM1_18830).
4) 1-(2-Carboxyphenylamino)-1-deoxy-D-ribulose 5-phosphate => Indoleglycerol phosphate. 1-(2-Carboxyphenylamino)-1-deoxy-D-ribulose 5-phosphate <=> Indoleglycerol phosphate + CO2 + H2O (R03508, EC 4.1.1.48). Catalysed by indole-3-glycerol phosphate synthase / phosphoribosylanthranilate isomerase: trpC.
5) Indoleglycerol phosphate => L-Tryptophan. L-Serine + Indoleglycerol phosphate <=> L-Tryptophan + D-Glyceraldehyde 3-phosphate + H2O (R02722, EC 4.2.1.20). Catalysed by tryptophan synthase alpha chain: trpA (PspMM1_18850); tryptophan synthase beta chain: trpB (PspMM1_18840).

## Glycolysis, core module involving three-carbon compounds (module M00002, complete in this genome)
1) Glycerone phosphate <=> D-Glyceraldehyde 3-phosphate. D-Glyceraldehyde 3-phosphate <=> Glycerone phosphate (R01015, EC 5.3.1.1). Catalysed by triosephosphate isomerase (TIM): tpiA (PspMM1_09900).
2) D-Glyceraldehyde 3-phosphate <=> 3-Phospho-D-glyceroyl phosphate. D-Glyceraldehyde 3-phosphate + Orthophosphate + NAD+ <=> 3-Phospho-D-glyceroyl phosphate + NADH + H+ (R01061, EC 1.2.1.12). Catalysed by glyceraldehyde 3-phosphate dehydrogenase (phosphorylating): gapB (PspMM1_12320), gapA_1 (PspMM1_14480).
3) 3-Phospho-D-glyceroyl phosphate <=> 3-Phospho-D-glycerate. ATP + 3-Phospho-D-glycerate <=> ADP + 3-Phospho-D-glyceroyl phosphate (R01512, EC 2.7.2.3). Catalysed by phosphoglycerate kinase: pgk (PspMM1_25500).
4) 3-Phospho-D-glycerate <=> 2-Phospho-D-glycerate. 2-Phospho-D-glycerate <=> 3-Phospho-D-glycerate (R01518, EC 5.4.2.12). Catalysed by 2,3-bisphosphoglycerate-independent phosphoglycerate mutase: gpmI (PspMM1_28300).
5) 2-Phospho-D-glycerate <=> Phosphoenolpyruvate. 2-Phospho-D-glycerate <=> Phosphoenolpyruvate + H2O (R00658, EC 4.2.1.11). Catalysed by enolase 1/2/3: eno (PspMM1_23990).
6) Phosphoenolpyruvate => Pyruvate. ATP + Pyruvate <=> ADP + Phosphoenolpyruvate (R00200, EC 2.7.1.40). Catalysed by pyruvate kinase: pykA (PspMM1_14920).

## Ornithine biosynthesis, glutamate => ornithine (module M00028, complete in this genome)
1) L-Glutamate => N-Acetyl-L-glutamate. Acetyl-CoA + L-Glutamate <=> CoA + N-Acetyl-L-glutamate (R00259, EC 2.3.1.1). Catalysed by argininosuccinate lyase / amino-acid N-acetyltransferase: argH (PspMM1_08200).
2) N-Acetyl-L-glutamate => N-Acetyl-L-glutamate 5-phosphate. ATP + N-Acetyl-L-glutamate <=> ADP + N-Acetyl-L-glutamate 5-phosphate (R02649, EC 2.7.2.8). Catalysed by acetylglutamate kinase: argB (PspMM1_08170).
3) N-Acetyl-L-glutamate 5-phosphate => N-Acetyl-L-glutamate 5-semialdehyde. N-Acetyl-L-glutamate 5-semialdehyde + Orthophosphate + NADP+ <=> N-Acetyl-L-glutamate 5-phosphate + NADPH + H+ (R03443, EC 1.2.1.38). Catalysed by N-acetyl-gamma-glutamyl-phosphate reductase: argC (PspMM1_08160).
4) N-Acetyl-L-glutamate 5-semialdehyde => N-Acetylornithine. N-Acetylornithine + 2-Oxoglutarate <=> N-Acetyl-L-glutamate 5-semialdehyde + L-Glutamate (R02283, EC 2.6.1.11). Catalysed by acetylornithine/N-succinyldiaminopimelate aminotransferase: argD_1, argD_2.
5) N-Acetylornithine => L-Ornithine. N-Acetylornithine + H2O <=> Acetate + L-Ornithine (R00669, EC 3.5.1.16). Catalysed by acetylornithine deacetylase: argE (PspMM1_08150).

## Pentose phosphate pathway, non-oxidative phase, fructose-6P => ribose-5P (module M00007, complete in this genome)
1) D-Fructose 6-phosphate + D-Glyceraldehyde 3-phosphate <=> D-Erythrose 4-phosphate + D-Xylulose 5-phosphate (R01067, EC 2.2.1.1). Catalysed by transketolase: tktA (PspMM1_24750).
2) D-Erythrose 4-phosphate + D-Fructose 6-phosphate <=> Sedoheptulose 7-phosphate + D-Glyceraldehyde 3-phosphate. Sedoheptulose 7-phosphate + D-Glyceraldehyde 3-phosphate <=> D-Erythrose 4-phosphate + D-Fructose 6-phosphate (R08575, EC 2.2.1.2). Catalysed by transaldolase: tal (PspMM1_05990).
3) Sedoheptulose 7-phosphate + D-Glyceraldehyde 3-phosphate <=> D-Ribose 5-phosphate + D-Xylulose 5-phosphate (R01641, EC 2.2.1.1). Catalysed by transketolase: tktA.
4) D-Xylulose 5-phosphate <=> D-Ribulose 5-phosphate. D-Ribulose 5-phosphate <=> D-Xylulose 5-phosphate (R01529, EC 5.1.3.1). Catalysed by ribulose-phosphate 3-epimerase: PspMM1_03340.
5) D-Ribulose 5-phosphate <=> D-Ribose 5-phosphate. D-Ribose 5-phosphate <=> D-Ribulose 5-phosphate (R01056, EC 5.3.1.6). Catalysed by ribose 5-phosphate isomerase A: rpiA (PspMM1_24790).

## Citrate cycle, first carbon oxidation, oxaloacetate => 2-oxoglutarate (module M00010, complete in this genome)
1) Oxaloacetate + Acetyl-CoA => Citrate. Citrate + CoA <=> Acetyl-CoA + H2O + Oxaloacetate (R00351, EC 2.3.3.1, 2.3.3.5). Catalysed by citrate synthase: gltA (PspMM1_17060); 2-methylcitrate synthase: prpC (PspMM1_13740).
2) Citrate => Isocitrate. Citrate <=> cis-Aconitate + H2O (R01325, EC 4.2.1.3). Catalysed by aconitate hydratase 2 / 2-methylisocitrate dehydratase: PspMM1_02020; aconitate hydratase A / 2-methylisocitrate dehydratase: PspMM1_01750. Then: Isocitrate <=> cis-Aconitate + H2O (R01900, EC 4.2.1.3). Catalysed by aconitate hydratase 2 / 2-methylisocitrate dehydratase: PspMM1_02020; aconitate hydratase A / 2-methylisocitrate dehydratase: PspMM1_01750. Alternatively: Citrate <=> Isocitrate (R01324, EC 4.2.1.3). Catalysed by aconitate hydratase 2 / 2-methylisocitrate dehydratase: PspMM1_02020; aconitate hydratase A / 2-methylisocitrate dehydratase: PspMM1_01750.
3) Isocitrate => 2-Oxoglutarate. Isocitrate + NADP+ <=> Oxalosuccinate + NADPH + H+ (R01899, EC 1.1.1.42). Catalysed by isocitrate dehydrogenase: PspMM1_17860, icd (PspMM1_18700). Then: Oxalosuccinate <=> 2-Oxoglutarate + CO2 (R00268, EC 1.1.1.42). Catalysed by isocitrate dehydrogenase: PspMM1_17860, icd. Alternatively: Isocitrate + NADP+ <=> 2-Oxoglutarate + CO2 + NADPH + H+ (R00267, EC 1.1.1.42). Catalysed by isocitrate dehydrogenase: PspMM1_17860, icd. Alternatively: Isocitrate + NAD+ <=> 2-Oxoglutarate + CO2 + NADH + H+ (R00709, EC 1.1.1.41). Catalysed by isocitrate dehydrogenase (NAD+): PspMM1_37110.

## Serine biosynthesis, glycerate-3P => serine (module M00020, complete in this genome)
1) 3-Phospho-D-glycerate <=> 3-Phosphonooxypyruvate. 3-Phospho-D-glycerate + NAD+ <=> 3-Phosphonooxypyruvate + NADH + H+ (R01513, EC 1.1.1.95). Catalysed by D-3-phosphoglycerate dehydrogenase / 2-oxoglutarate reductase: serA (PspMM1_24800).
2) 3-Phosphonooxypyruvate <=> O-Phospho-L-serine. O-Phospho-L-serine + 2-Oxoglutarate <=> 3-Phosphonooxypyruvate + L-Glutamate (R04173, EC 2.6.1.52). Catalysed by phosphoserine aminotransferase: serC (PspMM1_15140).
3) O-Phospho-L-serine => L-Serine. O-Phospho-L-serine + H2O <=> L-Serine + Orthophosphate (R00582, EC 3.1.3.3). Catalysed by phosphoserine phosphatase: PspMM1_24840.

## Proline biosynthesis, glutamate => proline (module M00015, complete in this genome)
1) L-Glutamate => L-Glutamyl 5-phosphate. ATP + L-Glutamate <=> ADP + L-Glutamyl 5-phosphate (R00239, EC 2.7.2.11). Catalysed by glutamate 5-kinase: proB_1 (PspMM1_25140), proB_2 (PspMM1_29150).
2) L-Glutamyl 5-phosphate => L-Glutamate 5-semialdehyde. L-Glutamate 5-semialdehyde + Orthophosphate + NADP+ <=> L-Glutamyl 5-phosphate + NADPH + H+ (R03313, EC 1.2.1.41). Catalysed by glutamate-5-semialdehyde dehydrogenase: proA (PspMM1_29140).
3) L-Glutamate 5-semialdehyde => (S)-1-Pyrroline-5-carboxylate. L-Glutamate 5-semialdehyde <=> (S)-1-Pyrroline-5-carboxylate + H2O (R03314). Non-enzymatic.
4) (S)-1-Pyrroline-5-carboxylate => L-Proline. L-Proline + NADP+ <=> (S)-1-Pyrroline-5-carboxylate + NADPH + H+ (R01251, EC 1.5.1.2). Catalysed by pyrroline-5-carboxylate reductase: proC (PspMM1_05540).

## Arginine biosynthesis, ornithine => arginine (module M00844, complete in this genome)
1) Carbamoyl phosphate + L-Ornithine => L-Citrulline. Carbamoyl phosphate + L-Ornithine <=> Orthophosphate + L-Citrulline (R01398, EC 2.1.3.3). Catalysed by ornithine carbamoyltransferase: argF-1 (PspMM1_08180).
2) L-Citrulline + L-Aspartate => N-(L-Arginino)succinate. ATP + L-Citrulline + L-Aspartate <=> AMP + Diphosphate + N-(L-Arginino)succinate (R01954, EC 6.3.4.5). Catalysed by argininosuccinate synthase: argG (PspMM1_08190).
3) N-(L-Arginino)succinate => L-Arginine + Fumarate. N-(L-Arginino)succinate <=> Fumarate + L-Arginine (R01086, EC 4.3.2.1). Catalysed by argininosuccinate lyase / amino-acid N-acetyltransferase: argH.

## Cysteine biosynthesis, serine => cysteine (module M00021, complete in this genome)
1) L-Serine => O-Acetyl-L-serine. L-Serine + Acetyl-CoA <=> O-Acetyl-L-serine + CoA (R00586, EC 2.3.1.30). Catalysed by serine O-acetyltransferase: cysE (PspMM1_24980).
2) O-Acetyl-L-serine + Hydrogen sulfide => L-Cysteine. O-Acetyl-L-serine + Hydrogen sulfide <=> L-Cysteine + Acetate (R00897, EC 2.5.1.47). Catalysed by cysteine synthase: cysK (PspMM1_12190).

## Phenylalanine biosynthesis, chorismate => phenylpyruvate => phenylalanine (module M00024, partly present)
1) Chorismate <=> Prephenate (R01715, EC 5.4.99.5). Catalysed by chorismate mutase / prephenate dehydratase: pheA (PspMM1_10190); chorismate mutase / prephenate dehydrogenase: tyrA (PspMM1_10180).
2) Prephenate => Phenylpyruvate. Prephenate <=> Phenylpyruvate + H2O + CO2 (R01373, EC 4.2.1.51). Catalysed by chorismate mutase / prephenate dehydratase: pheA.
3) Phenylpyruvate => L-Phenylalanine. L-Phenylalanine + 2-Oxoglutarate <=> Phenylpyruvate + L-Glutamate (R00694, EC 2.6.1.1, 2.6.1.9). Catalysed by aspartate aminotransferase: aspC (PspMM1_10250); histidinol-phosphate aminotransferase: hisC.

## Tyrosine biosynthesis, chorismate => HPP => tyrosine (module M00025, partly present)
1) Chorismate => Prephenate. Reaction R01715 (pheA, tyrA), as in step 1 of module M00024.
2) Prephenate => 3-(4-Hydroxyphenyl)pyruvate. Prephenate + NAD+ <=> 3-(4-Hydroxyphenyl)pyruvate + CO2 + NADH + H+ (R01728, EC 1.3.1.12). Catalysed by chorismate mutase / prephenate dehydrogenase: tyrA.
3) 3-(4-Hydroxyphenyl)pyruvate => L-Tyrosine. L-Tyrosine + 2-Oxoglutarate <=> 3-(4-Hydroxyphenyl)pyruvate + L-Glutamate (R00734, EC 2.6.1.1, 2.6.1.9). Catalysed by aspartate aminotransferase: aspC; histidinol-phosphate aminotransferase: hisC.

## Isoleucine biosynthesis, pyruvate => 2-oxobutanoate (module M00535, partly present)
1) Pyruvate => (R)-2-Methylmalate. Reaction R07399. No gene is listed for this step.
2) (R)-2-Methylmalate => 2-Methylmaleate. (R)-2-Methylmalate <=> 2-Methylmaleate + H2O (R03896, EC 4.2.1.35). Catalysed by 3-isopropylmalate/(R)-2-methylmalate dehydratase large subunit: leuC (PspMM1_30870); 3-isopropylmalate/(R)-2-methylmalate dehydratase small subunit: leuD (PspMM1_30860).
3) 2-Methylmaleate => D-erythro-3-Methylmalate. 2-Methylmaleate + H2O <=> D-erythro-3-Methylmalate (R03898, EC 4.2.1.35). Catalysed by 3-isopropylmalate/(R)-2-methylmalate dehydratase large subunit: leuC; 3-isopropylmalate/(R)-2-methylmalate dehydratase small subunit: leuD.
4) D-erythro-3-Methylmalate => 2-Oxobutanoate. 2-Oxobutanoate + CO2 + NADH + H+ <=> D-erythro-3-Methylmalate + NAD+ (R00994, EC 1.1.1.85). Catalysed by 3-isopropylmalate dehydrogenase: leuB (PspMM1_30880), PspMM1_38410.

## Further reactions
* N-Acetyl-L-citrulline => L-Citrulline. N-Acetyl-L-citrulline + H2O <=> Acetate + L-Citrulline (R09107, EC 3.5.1.16). Catalysed by acetylornithine deacetylase: argE.
* L-Threonine => 2-Oxobutanoate. L-Threonine <=> 2-Oxobutanoate + Ammonia (R00996, EC 4.3.1.19). Catalysed by threonine dehydratase: ilvA (PspMM1_02740).
* L-Methionine => S-Adenosyl-L-methionine. Orthophosphate + Diphosphate + S-Adenosyl-L-methionine <=> ATP + L-Methionine + H2O (R00177, EC 2.5.1.6). Catalysed by S-adenosylmethionine synthetase: metK (PspMM1_24760).
* S-Adenosyl-L-homocysteine => S-Ribosyl-L-homocysteine. S-Adenosyl-L-homocysteine + H2O <=> S-Ribosyl-L-homocysteine + Adenine (R00194, EC 3.2.2.9). Catalysed by adenosylhomocysteine nucleosidase: mtnN (PspMM1_06490).
* O-Phospho-L-homoserine => L-Threonine. O-Phospho-L-homoserine + H2O <=> L-Threonine + Orthophosphate (R01466, EC 4.2.3.1). Catalysed by threonine synthase: thrC (PspMM1_07510).
* D-Fructose 1,6-bisphosphate <=> D-Glyceraldehyde 3-phosphate. D-Fructose 1,6-bisphosphate <=> Glycerone phosphate + D-Glyceraldehyde 3-phosphate (R01068, EC 4.1.2.13). Catalysed by fructose-bisphosphate aldolase, class II: PspMM1_21130, fba (PspMM1_25490), PspMM1_38340.
* L-Arogenate => L-Phenylalanine. L-Arogenate <=> L-Phenylalanine + H2O + CO2 (R00691, EC 4.2.1.51). Catalysed by chorismate mutase / prephenate dehydratase: pheA.
* D-Ribose 5-phosphate => 5-Phospho-alpha-D-ribose 1-diphosphate. ATP + D-Ribose 5-phosphate <=> AMP + 5-Phospho-alpha-D-ribose 1-diphosphate (R01049, EC 2.7.6.1). Catalysed by ribose-phosphate pyrophosphokinase: prs_1 (PspMM1_21580), prs_2 (PspMM1_26270).
* 3-Methyl-2-oxobutanoic acid => alpha-Isopropylmalate. alpha-Isopropylmalate + CoA <=> Acetyl-CoA + 3-Methyl-2-oxobutanoic acid + H2O (R01213, EC 2.3.3.13). Catalysed by 2-isopropylmalate synthase: leuA (PspMM1_30890).
* alpha-Isopropylmalate => (2R,3S)-3-Isopropylmalate. (2R,3S)-3-Isopropylmalate <=> alpha-Isopropylmalate (R10170, EC 4.2.1.33). Catalysed by 3-isopropylmalate/(R)-2-methylmalate dehydratase large subunit: leuC; 3-isopropylmalate/(R)-2-methylmalate dehydratase small subunit: leuD.
* (2R,3S)-3-Isopropylmalate => 4-Methyl-2-oxopentanoate. (2R,3S)-3-Isopropylmalate + NAD+ <=> 4-Methyl-2-oxopentanoate + CO2 + NADH + H+ (R10052, EC 1.1.1.85). Catalysed by 3-isopropylmalate dehydrogenase: leuB, PspMM1_38410.
* L-Aspartate <=> Oxaloacetate. L-Aspartate + 2-Oxoglutarate <=> Oxaloacetate + L-Glutamate (R00355, EC 2.6.1.1). Catalysed by aspartate aminotransferase: aspC.
* L-Aspartate => L-Asparagine. ATP + L-Aspartate + Ammonia <=> AMP + Diphosphate + L-Asparagine (R00483, EC 6.3.1.1). Catalysed by aspartate--ammonia ligase: asnA (PspMM1_29870).
* L-Aspartate => L-Asparagine. ATP + L-Aspartate + L-Glutamine + H2O <=> AMP + Diphosphate + L-Asparagine + L-Glutamate (R00578, EC 6.3.5.4). Catalysed by asparagine synthase (glutamine-hydrolysing): asnB (PspMM1_15340).
* L-Glutamate => L-Glutamine. ATP + L-Glutamate + Ammonia <=> ADP + Orthophosphate + L-Glutamine (R00253, EC 6.3.1.2). Catalysed by glutamine synthetase: PspMM1_01840.
* L-Glutamine => L-Glutamate. 2 L-Glutamate + NADP+ <=> L-Glutamine + 2-Oxoglutarate + NADPH + H+ (R00114, EC 1.4.1.13). Catalysed by glutamate synthase (NADPH) large chain: gltB (PspMM1_19960); glutamate synthase (NADPH) small chain: gltD (PspMM1_19950).
* L-Threonine <=> Glycine. L-Threonine <=> Glycine + Acetaldehyde (R00751, EC 4.1.2.48). Catalysed by threonine aldolase: PspMM1_35050.
* Glycine <=> L-Serine. 5,10-Methylenetetrahydrofolate + Glycine + H2O <=> Tetrahydrofolate + L-Serine (R00945, EC 2.1.2.1). Catalysed by glycine hydroxymethyltransferase: glyA (PspMM1_07520).
* L-Serine => Pyruvate. L-Serine <=> Pyruvate + Ammonia (R00220, EC 4.3.1.17, 4.3.1.19). Catalysed by L-serine dehydratase: sdaA (PspMM1_20430); threonine dehydratase: ilvA.
* L-Ornithine => L-Proline. L-Ornithine <=> L-Proline + Ammonia (R00671, EC 4.3.1.12). Catalysed by ornithine cyclodeaminase: ocd (PspMM1_37860).
* 2-Oxoglutarate <=> L-Glutamate. L-Alanine + 2-Oxoglutarate <=> Pyruvate + L-Glutamate (R00258, EC 2.6.1.2). Catalysed by alanine-synthesizing transaminase: PspMM1_14070.
* (S)-1-Pyrroline-5-carboxylate => L-Proline. L-Proline + NAD+ <=> (S)-1-Pyrroline-5-carboxylate + NADH + H+ (R01248, EC 1.5.1.2). Catalysed by pyrroline-5-carboxylate reductase: proC.
* O-Phospho-L-serine => L-Cysteine. O-Phospho-L-serine + Hydrogen sulfide <=> L-Cysteine + Orthophosphate (R07274, EC 2.5.1.47). Catalysed by cysteine synthase: cysK.
* L-Phenylalanine => L-Tyrosine. Tetrahydrobiopterin + L-Phenylalanine + Oxygen <=> Dihydrobiopterin + L-Tyrosine + H2O (R01795, EC 1.14.16.1). Catalysed by phenylalanine-4-hydroxylase: phhA (PspMM1_22140).
* L-Histidinol => L-Histidine. L-Histidinol + 2 NAD+ + H2O <=> L-Histidine + 2 NADH + 2 H+ (R01158, EC 1.1.1.23). Catalysed by histidinol dehydrogenase: hisD_2.
* L-Leucine <=> 4-Methyl-2-oxopentanoate. L-Leucine + 2-Oxoglutarate <=> 4-Methyl-2-oxopentanoate + L-Glutamate (R01090, EC 2.6.1.42). Catalysed by branched-chain amino acid aminotransferase: PspMM1_19090.

## Modules complete in this genome
* Valine/isoleucine biosynthesis, pyruvate => valine / 2-oxobutanoate => isoleucine (M00019)
* Serine biosynthesis, glycerate-3P => serine (M00020)
* Cysteine biosynthesis, serine => cysteine (M00021)
* Shikimate pathway, phosphoenolpyruvate + erythrose-4P => chorismate (M00022)
* Tryptophan biosynthesis, chorismate => tryptophan (M00023)
* Histidine biosynthesis, PRPP => histidine (M00026)
* Ornithine biosynthesis, glutamate => ornithine (M00028)
* Citrate cycle, first carbon oxidation, oxaloacetate => 2-oxoglutarate (M00010)
* Glycolysis, core module involving three-carbon compounds (M00002)
* PRPP biosynthesis, ribose-5P => PRPP (M00005)
* Pentose phosphate pathway, non-oxidative phase, fructose-6P => ribose-5P (M00007)
* Proline biosynthesis, glutamate => proline (M00015)
* Lysine biosynthesis, succinyl-DAP pathway, aspartate => lysine (M00016)
* Methionine biosynthesis, aspartate => homoserine => methionine (M00017)
* Threonine biosynthesis, aspartate => homoserine => threonine (M00018)
* Isoleucine biosynthesis, threonine => 2-oxobutanoate => isoleucine (M00570)
* Leucine biosynthesis, 2-oxoisovalerate => 2-oxoisocaproate (M00432)
* Arginine biosynthesis, ornithine => arginine (M00844)
